One subsystem of M_acetivorans_iMB745 (ankueken/SCC), a genome-scale metabolic model of Methanosarcina acetivorans C2A: 18 reactions and 5 genes.
The model file names no subsystems; reactions are grouped by the subsystem or pathway that their identifiers have in BiGG, VMH, KEGG or MetaCyc, so a group may be only a fragment of its pathway.

1. AKGCAL, EC 4.1.3
   accoa + akg → coa + h + hacon-T  (cytoplasm)
   Genes: MA_RS17445

2. THACH
   h2o + hacon-T ⇌ Shcit  (cytoplasm)

3. SHCD
   Shcit ⇌ h2o + hacon-C  (cytoplasm)
   Genes: hacA and hacB

4. CHACH
   h2o + hacon-C ⇌ ihcit-T  (cytoplasm)
   Genes: hacA and hacB

5. TIHCD
   ihcit-T + nad → co2 + nadh + ohexa  (cytoplasm)
   Genes: MA_RS19530

6. AKACAL
   accoa + h2o + ohexa → Rh2cit + coa + h  (cytoplasm)
   Genes: MA_RS17445

7. RH2CD, EC 4.2.1.114
   Rh2cit ⇌ h2acon-C + h2o  (cytoplasm)
   Genes: hacA and hacB

8. CH2ACH, EC 4.2.1.114
   h2acon-C + h2o ⇌ tih2cit  (cytoplasm)
   Genes: hacA and hacB

9. TIH2CD
   nad + tih2cit → co2 + nadh + ohepa  (cytoplasm)
   Genes: MA_RS19530

10. AKPCAL
   accoa + h2o + ohepa → Rh3cit + coa + h  (cytoplasm)
   Genes: MA_RS17445

11. RH3CD, EC 4.2.1.114
   Rh3cit ⇌ h2o + h3acon-C  (cytoplasm)
   Genes: hacA and hacB

12. CH3ACH, EC 4.2.1.114
   h2o + h3acon-C ⇌ tih3cit  (cytoplasm)
   Genes: hacA and hacB

13. TIH3CD
   nad + tih3cit → 2ood + co2 + nadh  (cytoplasm)
   Genes: MA_RS19530

14. AKSCAL
   2ood + accoa + h2o → glyc-R + pmcoa  (cytoplasm)

15. AKSDC
   2ood + h → 7ohp + co2  (cytoplasm)

16. 7MHS
   7ohp + cys-L + h + nadh → 7mhp + nad + ser-L  (cytoplasm)

17. 7MHTS
   7mhp + atp + thr-L → 7mht + adp + h + pi  (cytoplasm)

18. COBS, EC 2.7.1.-
   7mht + atp → adp + cob + h  (cytoplasm)
   Genes: MA_RS01795

Subsystem: Coenzyme B Biosynthesis